One subsystem of 1588754.0 (lanl/friendlyNets), a genome-scale metabolic model of Veillonellaceae bacterium DNF00626: 17 reactions and 16 genes.
The model file names no subsystems; reactions are grouped by the subsystem or pathway that their identifiers have in BiGG, VMH, KEGG or MetaCyc, so a group may be only a fragment of its pathway.

reaction | equation | compartment | EC | gene rule | PMID
phosphoenolpyruvate:D-arabinose-5-phosphate C-(1-carboxyvinyl)transferase (phosphate-hydrolysing, 2-carboxy-2-oxoethyl-forming) | Phosphoenolpyruvate + H2O + D-Arabinose5-phosphate → 3-Deoxy-D-manno-octulosonate8-phosphate + Phosphate | cytosol | 2.5.1.55, 4.1.2.16 | WP_068720087.1 | -
3-Deoxy-D-manno-octulosonate-8-phosphate 8-phosphohydrolase | H2O + 3-Deoxy-D-manno-octulosonate8-phosphate → KDO + Phosphate | cytosol | 3.1.3.45 | WP_068720089.1 | -
CTP:3-deoxy-D-manno-octulosonate cytidylyltransferase | CTP + KDO → CMP-KDO + PPi + H+ | cytosol | 2.7.7.38 | WP_068720086.1 | -
CMP-3-deoxy-D-manno-oct-2-ulosonate:(KDO)-lipid IVA 3-deoxy-D-manno-oct-2-ulosonate transferase | KDO-lipid IV(A) + CMP-KDO ⇌ CMP + H+ + kdo2-lipid iva | cytosol | 2.4.99.13 | WP_068720084.1 | -
Endotoxin Synthesis (lauroyl transferase) | kdo2-lipid iva + Dodecanoyl-ACP → Lauroyl-KDO2-lipid IV(A) + ACP | cytosol | 2.3.1.-, 2.3.1.241 | WP_068720090.1 or WP_068721616.1 | -
CMP-3-deoxy-D-manno-oct-2-ulosonate:lipid IVA 3-deoxy-D-manno-oct-2-ulosonate transferase | CMP-KDO + Lipid IV(A) ⇌ CMP + H+ + KDO-lipid IV(A) | cytosol | 2.4.99.12 | WP_068720084.1 | -
D-glycero-beta-D-manno-heptose-7-phosphate aldose-ketose-isomerase | Sedoheptulose7-phosphate ⇌ D-Glycero-D-manno-heptose7-phosphate | cytosol | 5.3.1.28 | WP_068721400.1 | -
ATP:D-glycero-beta-D-manno-heptose 7-phosphate 1-phosphotransferase | D-Glycero-D-manno-heptose7-phosphate + ATP → D-Glycero-D-manno-heptose1-7-bisphosphate + ADP + H+ | cytosol | 2.7.1.167 | WP_068720714.1 or WP_068720714.1 | -
D-glycero-beta-D-manno-heptose 1,7-bisphosphate 7-phosphohydrolase | H2O + D-Glycero-D-manno-heptose1-7-bisphosphate → D-Glycero-D-manno-heptose1-phosphate + Phosphate | cytosol | 3.1.3.82 | WP_068721720.1 | -
ATP:D-glycero-beta-D-manno-heptose 1-phosphate adenylyltransferase | ATP + D-Glycero-D-manno-heptose1-phosphate → ADP-D-glycero-D-manno-heptose + PPi | cytosol | 2.7.7.70 | WP_068720714.1 or WP_068720714.1 | -
(R)-3-Hydroxytetradecanoly-[acyl-carrier-protein]:UDP-N-acetyl-glucosamine 3-O-(3-hydroxytetradecanoyl)transferase | UDP-N-acetylglucosamine + H+ + HMA → UDP-3-O-(beta-hydroxymyristoyl)-N-acetylglucosamine + ACP | cytosol | 2.3.1.129 | WP_068719941.1 or WP_068719786.1 | -
UDP-3-O-[(3R)-3-hydroxymyristoyl]-N-acetylglucosamine amidohydrolase | UDP-3-O-(beta-hydroxymyristoyl)-N-acetylglucosamine + H2O ⇌ Acetate + UDP-3-O-(beta-hydroxymyristoyl)-D-glucosamine | cytosol | 3.5.1.108 | WP_068719947.1 | -
(3R)-3-hydroxymyristoyl-[acyl-carrier protein]:UDP-3-O-[(3R)-3-hydroxymyristoyl]-alpha-D-glucosamine N-acetyltransferase | UDP-3-O-(beta-hydroxymyristoyl)-D-glucosamine + HMA → UDP-2,3-bis(3-hydroxytetradecanoyl)glucosamine + ACP | cytosol | 2.3.1.191 | WP_068721618.1 | -
UDP-2,3-bis(3-hydroxytetradecanoyl)glucosamine:2,3-bis-(3-hydroxytetradecanoyl)-alpha-D-glucosaminyl-1-phosphate 2,3-bis(3-hydroxytetradecanoyl)-glucosaminyltransferase | UDP-2,3-bis(3-hydroxytetradecanoyl)glucosamine + Lipid X ⇌ UDP + Lipid A disaccharide | cytosol | 2.4.1.182 | WP_068720082.1 | -
ATP:2,3,2',3'-tetrakis(3-hydroxytetradecanoyl)-D-glucosaminyl-beta-D-1,6-glucosaminyl-alpha-phosphate 4-O'-phosphotransferase | Lipid A disaccharide + ATP → Lipid IV(A) + ADP + H+ | cytosol | 2.7.1.130 | WP_068720085.1 | -
UDP-2,3-bis[(3R)-3-hydroxymyristoyl]-alpha-D-glucosamine 2,3-bis[(3R)-3-hydroxymyristoyl]-beta-D-glucosaminyl 1-phosphate phosphohydrolase | H2O + UDP-2,3-bis(3-hydroxytetradecanoyl)glucosamine → 2 H+ + UMP + Lipid X | cytosol | 3.6.1.54 | WP_068720081.1 | -
D-glycero-alpha-D-manno-heptose 7-phosphate aldose-ketose-isomerase | Sedoheptulose7-phosphate ⇌ (5R)-5-[(1R)-1-hydroxy-2-(phosphonatooxy)ethyl]-alpha-D-lyxopyranose | cytosol | 5.3.1.28 | WP_068721400.1 | -

Subsystem: Lipopolysaccharide biosynthesis